AGORA2 Streptococcus agalactiae FSL S3 222: Peptide metabolism
Organism: Streptococcus agalactiae FSL S3 222
18 reactions and 3 genes.

reaction | equation | compartment | EC | gene rule | PMID
Hydrolysis of L-alanyl-L-aspartate | L-alanyl-L-aspartate + H2O ⇌ L-alanine + L-aspartate | cytosol | 3.4.11.23 | (SAG0020_RS0107915 or QOR44_RS04050 [WP_000631567.1]) or SAG0020_RS0106700 | -
Hydrolysis of L-alanyl-L-glutamine | L-alanyl-L-glutamine + H2O ⇌ L-alanine + L-glutamine | cytosol | 3.4.11.23 | (SAG0020_RS0107915 or QOR44_RS04050 [WP_000631567.1]) or SAG0020_RS0106700 | -
Hydrolysis of L-alanyl-L-glutamate | L-alanyl-L-glutamate + H2O ⇌ L-alanine + L-glutamate | cytosol | 3.4.11.23 | (SAG0020_RS0107915 or QOR44_RS04050 [WP_000631567.1]) or SAG0020_RS0106700 | -
Hydrolysis of L-alanylglycine | L-alanylglycine + H2O ⇌ L-alanine + Glycine | cytosol | 3.4.11.23 | (SAG0020_RS0107915 or QOR44_RS04050 [WP_000631567.1]) or SAG0020_RS0106700 | -
Hydrolysis of L-alanyl-L-histidine | L-alanyl-L-histidine + H2O ⇌ L-alanine + L-histidine | cytosol | 3.4.11.23 | (SAG0020_RS0107915 or QOR44_RS04050 [WP_000631567.1]) or SAG0020_RS0106700 | -
Hydrolysis of L-alanyl-L-leucine | L-alanyl-L-leucine + H2O ⇌ L-alanine + L-leucine | cytosol | 3.4.11.23 | (SAG0020_RS0107915 or QOR44_RS04050 [WP_000631567.1]) or SAG0020_RS0106700 | -
Hydrolysis of L-alanyl-L-threonine | L-alanyl-L-threonine + H2O ⇌ L-alanine + L-threonine | cytosol | 3.4.11.23 | (QOR44_RS04050 [WP_000631567.1] or SAG0020_RS0107915) or SAG0020_RS0106700 | -
Hydrolysis of L-methionyl-L-alanine | H2O + L-methionyl-L-alanine ⇌ L-alanine + L-methionine | cytosol | 3.4.11.23 | (QOR44_RS04050 [WP_000631567.1] or SAG0020_RS0107915) or SAG0020_RS0106700 | -
Hydrolysis of Glycyl-L-methionine | Glycyl-L-methionine + H2O ⇌ Glycine + L-methionine | cytosol | 3.4.11.23 | (SAG0020_RS0107915 or QOR44_RS04050 [WP_000631567.1]) or SAG0020_RS0106700 | -
Hydrolysis of Glycyl-L-asparagine | Glycyl-L-asparagine + H2O ⇌ L-asparagine + Glycine | cytosol | 3.4.11.23 | (SAG0020_RS0107915 or QOR44_RS04050 [WP_000631567.1]) or SAG0020_RS0106700 | -
Hydrolysis of Glycyl-L-aspartate | Glycyl-L-aspartate + H2O ⇌ L-aspartate + Glycine | cytosol | 3.4.11.23 | (QOR44_RS04050 [WP_000631567.1] or SAG0020_RS0107915) or SAG0020_RS0106700 | -
Hydrolysis of Glycyl-L-glutamine | Glycyl-L-glutamine + H2O ⇌ L-glutamine + Glycine | cytosol | 3.4.11.23 | (SAG0020_RS0107915 or QOR44_RS04050 [WP_000631567.1]) or SAG0020_RS0106700 | -
Hydrolysis of Glycyl-L-glutamate | Glycyl-L-glutamate + H2O ⇌ L-glutamate + Glycine | cytosol | 3.4.11.23 | (SAG0020_RS0107915 or QOR44_RS04050 [WP_000631567.1]) or SAG0020_RS0106700 | -
Hydrolysis of Glycylleucine | Glycylleucine + H2O ⇌ Glycine + L-leucine | cytosol | 3.4.11.2 | (SAG0020_RS0107915 or QOR44_RS04050 [WP_000631567.1]) or SAG0020_RS0106700 | -
Hydrolysis of Glycylphenylalanine | Glycylphenylalanine + H2O ⇌ Glycine + L-phenylalanine | cytosol | 3.4.11.2 | (QOR44_RS04050 [WP_000631567.1] or SAG0020_RS0107915) or SAG0020_RS0106700 | -
Hydrolysis of Prolylglycine | Glycylproline + H2O ⇌ Glycine + L-proline | cytosol | 3.4.13.18 | (QOR44_RS04050 [WP_000631567.1] or SAG0020_RS0107915) or SAG0020_RS0106700 | -
Hydrolysis of Glycyl-L-tyrosine | Glycyl-L-tyrosine + H2O ⇌ Glycine + L-tyrosine | cytosol | 3.4.11.23 | (QOR44_RS04050 [WP_000631567.1] or SAG0020_RS0107915) or SAG0020_RS0106700 | -
Gly-Cys aminopeptidase | Gly-Cys + H2O → L-cysteine + Glycine | cytosol | - | (QOR44_RS04050 [WP_000631567.1] or SAG0020_RS0107915) or SAG0020_RS0106700 | -